# Fatty acid biosynthesis - Sphingomonas sp. NBWT7
KEGG pathway spnw00061
Organism: Sphingomonas sp. NBWT7
The steps and any description are KEGG's general ones. This genome's genes are matched to them by orthology.
Only part of this genome's gene assignments is listed here.
Class: Metabolism > Lipid metabolism

Reactions
  Acetyl-[acyl-carrier protein] + Malonyl-[acyl-carrier protein] => Acetoacetyl-[acp]. Acetyl-[acyl-carrier protein] + Malonyl-[acyl-carrier protein] <=> Acetoacetyl-[acp] + CO2 + Acyl-carrier protein (R04355, EC 2.3.1.179). Catalysed by 3-oxoacyl-[acyl-carrier-protein] synthase II: fabF (F1C10_04050).
  But-2-enoyl-[acyl-carrier protein] <=> Butyryl-[acp]. Butyryl-[acp] + NAD+ <=> But-2-enoyl-[acyl-carrier protein] + NADH + H+ (R04429, EC 1.3.1.9). Catalysed by enoyl-[acyl-carrier protein] reductase I: fabI (F1C10_12810).
  But-2-enoyl-[acyl-carrier protein] <=> Butyryl-[acp]. Butyryl-[acp] + NADP+ <=> But-2-enoyl-[acyl-carrier protein] + NADPH + H+ (R04430, EC 1.3.1.10). Catalysed by enoyl-[acyl-carrier protein] reductase I: fabI.
  Butyryl-[acp] + Malonyl-[acyl-carrier protein] => 3-Oxohexanoyl-[acp]. Butyryl-[acp] + Malonyl-[acyl-carrier protein] <=> 3-Oxohexanoyl-[acp] + CO2 + Acyl-carrier protein (R04952, EC 2.3.1.179). Catalysed by 3-oxoacyl-[acyl-carrier-protein] synthase II: fabF.
  trans-Hex-2-enoyl-[acp] <=> Hexanoyl-[acp]. Hexanoyl-[acp] + NAD+ <=> trans-Hex-2-enoyl-[acp] + NADH + H+ (R04955, EC 1.3.1.9). Catalysed by enoyl-[acyl-carrier protein] reductase I: fabI.
  trans-Hex-2-enoyl-[acp] <=> Hexanoyl-[acp]. Hexanoyl-[acp] + NADP+ <=> trans-Hex-2-enoyl-[acp] + NADPH + H+ (R04956, EC 1.3.1.10). Catalysed by enoyl-[acyl-carrier protein] reductase I: fabI.
  Hexanoyl-[acp] + Malonyl-[acyl-carrier protein] => 3-Oxooctanoyl-[acp]. Hexanoyl-[acp] + Malonyl-[acyl-carrier protein] <=> 3-Oxooctanoyl-[acp] + CO2 + Acyl-carrier protein (R04957, EC 2.3.1.179). Catalysed by 3-oxoacyl-[acyl-carrier-protein] synthase II: fabF.
  trans-Oct-2-enoyl-[acp] <=> Octanoyl-[acp]. Octanoyl-[acp] + NAD+ <=> trans-Oct-2-enoyl-[acp] + NADH + H+ (R04958, EC 1.3.1.9). Catalysed by enoyl-[acyl-carrier protein] reductase I: fabI.
  trans-Oct-2-enoyl-[acp] <=> Octanoyl-[acp]. Octanoyl-[acp] + NADP+ <=> trans-Oct-2-enoyl-[acp] + NADPH + H+ (R04959, EC 1.3.1.10). Catalysed by enoyl-[acyl-carrier protein] reductase I: fabI.
  Octanoyl-[acp] + Malonyl-[acyl-carrier protein] => 3-Oxodecanoyl-[acp]. Octanoyl-[acp] + Malonyl-[acyl-carrier protein] <=> 3-Oxodecanoyl-[acp] + CO2 + Acyl-carrier protein (R04960, EC 2.3.1.179). Catalysed by 3-oxoacyl-[acyl-carrier-protein] synthase II: fabF.
  trans-Dec-2-enoyl-[acp] <=> Decanoyl-[acp]. Decanoyl-[acp] + NAD+ <=> trans-Dec-2-enoyl-[acp] + NADH + H+ (R04961, EC 1.3.1.9). Catalysed by enoyl-[acyl-carrier protein] reductase I: fabI.
  trans-Dec-2-enoyl-[acp] <=> Decanoyl-[acp]. Decanoyl-[acp] + NADP+ <=> trans-Dec-2-enoyl-[acp] + NADPH + H+ (R04962, EC 1.3.1.10). Catalysed by enoyl-[acyl-carrier protein] reductase I: fabI.
  Decanoyl-[acp] + Malonyl-[acyl-carrier protein] => 3-Oxododecanoyl-[acp]. Decanoyl-[acp] + Malonyl-[acyl-carrier protein] <=> 3-Oxododecanoyl-[acp] + CO2 + Acyl-carrier protein (R04963, EC 2.3.1.179). Catalysed by 3-oxoacyl-[acyl-carrier-protein] synthase II: fabF.
  trans-Dodec-2-enoyl-[acp] <=> Dodecanoyl-[acyl-carrier protein]. Dodecanoyl-[acyl-carrier protein] + NAD+ <=> trans-Dodec-2-enoyl-[acp] + NADH + H+ (R04724, EC 1.3.1.9). Catalysed by enoyl-[acyl-carrier protein] reductase I: fabI.
  trans-Dodec-2-enoyl-[acp] <=> Dodecanoyl-[acyl-carrier protein]. Dodecanoyl-[acyl-carrier protein] + NADP+ <=> trans-Dodec-2-enoyl-[acp] + NADPH + H+ (R04725, EC 1.3.1.10). Catalysed by enoyl-[acyl-carrier protein] reductase I: fabI.
  Dodecanoyl-[acyl-carrier protein] + Malonyl-[acyl-carrier protein] => 3-Oxotetradecanoyl-[acp]. Dodecanoyl-[acyl-carrier protein] + Malonyl-[acyl-carrier protein] <=> 3-Oxotetradecanoyl-[acp] + CO2 + Acyl-carrier protein (R04726, EC 2.3.1.179). Catalysed by 3-oxoacyl-[acyl-carrier-protein] synthase II: fabF.
  trans-Tetradec-2-enoyl-[acp] <=> Tetradecanoyl-[acp]. Tetradecanoyl-[acp] + NAD+ <=> trans-Tetradec-2-enoyl-[acp] + NADH + H+ (R04966, EC 1.3.1.9). Catalysed by enoyl-[acyl-carrier protein] reductase I: fabI.
  trans-Tetradec-2-enoyl-[acp] <=> Tetradecanoyl-[acp]. Tetradecanoyl-[acp] + NADP+ <=> trans-Tetradec-2-enoyl-[acp] + NADPH + H+ (R04967, EC 1.3.1.10). Catalysed by enoyl-[acyl-carrier protein] reductase I: fabI.
  Tetradecanoyl-[acp] + Malonyl-[acyl-carrier protein] => 3-Oxohexadecanoyl-[acp]. Tetradecanoyl-[acp] + Malonyl-[acyl-carrier protein] <=> 3-Oxohexadecanoyl-[acp] + CO2 + Acyl-carrier protein (R04968, EC 2.3.1.179). Catalysed by 3-oxoacyl-[acyl-carrier-protein] synthase II: fabF.
  trans-Hexadec-2-enoyl-[acp] <=> Hexadecanoyl-[acp]. Hexadecanoyl-[acp] + NAD+ <=> trans-Hexadec-2-enoyl-[acp] + NADH + H+ (R04969, EC 1.3.1.9). Catalysed by enoyl-[acyl-carrier protein] reductase I: fabI.
  trans-Hexadec-2-enoyl-[acp] <=> Hexadecanoyl-[acp]. Hexadecanoyl-[acp] + NADP+ <=> trans-Hexadec-2-enoyl-[acp] + NADPH + H+ (R04970, EC 1.3.1.10). Catalysed by enoyl-[acyl-carrier protein] reductase I: fabI.
  Acetyl-CoA <=> Malonyl-CoA. ATP + Acetyl-CoA + HCO3- <=> ADP + Orthophosphate + Malonyl-CoA (R00742, EC 6.4.1.2). Catalysed by acetyl-CoA carboxylase, biotin carboxylase subunit: accC (F1C10_05670).
  Acyl-[acyl-carrier protein] + Malonyl-[acyl-carrier protein] => 3-Oxoacyl-[acyl-carrier protein]. Acyl-[acyl-carrier protein] + Malonyl-[acyl-carrier protein] <=> 3-Oxoacyl-[acyl-carrier protein] + CO2 + Acyl-carrier protein (R02768, EC 2.3.1.179). Catalysed by 3-oxoacyl-[acyl-carrier-protein] synthase II: fabF.
  trans-2,3-Dehydroacyl-[acyl-carrier protein] <=> Acyl-[acyl-carrier protein]. Acyl-[acyl-carrier protein] + NAD+ <=> trans-2,3-Dehydroacyl-[acyl-carrier protein] + NADH + H+ (R01403, EC 1.3.1.9). Catalysed by enoyl-[acyl-carrier protein] reductase I: fabI.
  trans-2,3-Dehydroacyl-[acyl-carrier protein] <=> Acyl-[acyl-carrier protein]. Acyl-[acyl-carrier protein] + NADP+ <=> trans-2,3-Dehydroacyl-[acyl-carrier protein] + NADPH + H+ (R01404, EC 1.3.1.10). Catalysed by enoyl-[acyl-carrier protein] reductase I: fabI.
  Hexadecanoyl-[acp] + Malonyl-[acyl-carrier protein] => 3-Oxostearoyl-[acp]. Hexadecanoyl-[acp] + Malonyl-[acyl-carrier protein] <=> 3-Oxostearoyl-[acp] + Acyl-carrier protein + CO2 (R07762, EC 2.3.1.179). Catalysed by 3-oxoacyl-[acyl-carrier-protein] synthase II: fabF.
  (2E)-Octadecenoyl-[acp] <=> Octadecanoyl-[acyl-carrier protein]. (2E)-Octadecenoyl-[acp] + NADH + H+ <=> Octadecanoyl-[acyl-carrier protein] + NAD+ (R07765, EC 1.3.1.9). Catalysed by enoyl-[acyl-carrier protein] reductase I: fabI.
